Base excision repair - Xanthomonas sp. CFBP 8445
KEGG pathway xab03410
Organism: Xanthomonas sp. CFBP 8445 (Prokaryotes > Bacteria > other Gammaproteobacteria > Xanthomonas)
Projected from a reference pathway through KEGG orthologs, so not all of it need apply to this organism.
Only part of this genome's gene assignments is listed here.
Class: Genetic Information Processing > Replication and repair

[Genes]
ligA (NUG21_09155): DNA ligase (NAD+) [K01972; EC 6.5.1.2]
polA (NUG21_20280): DNA polymerase I [K02335; EC 2.7.7.7]
mutY (NUG21_13455): A/G-specific adenine glycosylase [K03575; EC 3.2.2.31]
ung (NUG21_03385): uracil-DNA glycosylase [K03648; EC 3.2.2.27]
recJ (NUG21_10975): single-stranded-DNA-specific exonuclease [K07462; EC 3.1.-.-]
mutM (NUG21_20910): formamidopyrimidine-DNA glycosylase [K10563; EC 3.2.2.23, 4.2.99.18]
nth (NUG21_07575): endonuclease III [K10773; EC 3.2.2.-, 4.2.99.18]
